One subsystem of SRR9205668.asm1 (Gibbons-Lab/2021_microbiome_course_data), a genome-scale metabolic model of an organism or community that the file does not name: 3 reactions and 1 gene.
The model file names no subsystems; reactions are grouped by the subsystem or pathway that their identifiers have in BiGG, VMH, KEGG or MetaCyc, so a group may be only a fragment of its pathway.

reaction | equation | compartment | EC | gene rule | PMID
Cysteine racemase | L-Cysteine ⇌ D-Cysteine | cytosol | - | k141_46_41 | -
Methionine racemase | L-Methionine ⇌ D-Methionine | cytosol | - | k141_46_41 | -
D Amino acid dehydrogenase  D met | Flavin adenine dinucleotide oxidized + H2O + D-Methionine → 2-keto-4-methylthiobutyrate + Flavin adenine dinucleotide reduced + Ammonium | cytosol | - | - | -

Subsystem: Alternate Carbon and Nitrogen source, D Amino acids Metabolism